Model Exported from COBRA Toolbox (emilpaulitz/PCM): MetaCyc:ketogenesis
Organism: an organism or community that the file does not name
3 reactions and 10 genes.

reaction | equation | compartment | EC | gene rule | PMID
R00238: acetyl-CoA:acetyl-CoA C-acetyltransferase | 2 [FA0705] CoA 2:0 [Acetyl coenzyme A] + 4 H+, proton <=> Coenzyme A + Acetoacetyl-CoA | chloroplast | 2.3.1.16, 2.3.1.9 | lcl_JACBKZ010000001.1_prot_KAF5960654.1_1738 or lcl_JACBKZ010000003.1_prot_KAF5954727.1_1442 or lcl_JACBKZ010000005.1_prot_KAF5949866.1_630 | -
R01978: acetyl-CoA:acetoacetyl-CoA C-acetyltransferase (thioester-hydrolysing, carboxymethyl-forming) | H2O, water + [FA0705] CoA 2:0 [Acetyl coenzyme A] + Acetoacetyl-CoA => Coenzyme A + (S)-3-Hydroxy-3-methylglutaryl-CoA | chloroplast | 2.3.3.10 | Potri.003G120300 or Potri.001G111700 or Potri.003G120400 | -
R01360: (S)-3-hydroxy-3-methylglutaryl-CoA acetoacetate-lyase (acetyl-CoA-forming) | (S)-3-Hydroxy-3-methylglutaryl-CoA => [FA0705] CoA 2:0 [Acetyl coenzyme A] + 4 H+, proton + Acetoacetate | chloroplast | 4.1.3.4 | Potri.001G274100 or Potri.009G068600 or Potri.006G036800 or Potri.016G035100 | -